Organism: Bos taurus
Category: Metabolic
Propagated by homology from PW023650

## Reactions among these elements
1. Dihydroxyacetone phosphate + NADH => Glycerol 3-phosphate + NAD; enzyme: Glycerol-3-phosphate dehydrogenase [NAD(+)], cytoplasmic (GPD1)
2. Gondoyl-CoA + Glycerol 3-phosphate => Coenzyme A + LysoPA(20:1(11Z)/0:0); enzyme: Glycerol-3-phosphate acyltransferase (GNPAT)
3. LysoPA(20:1(11Z)/0:0) + Erucoyl-CoA => Coenzyme A + PA(20:1(11Z)/22:1(13Z)); enzyme: 1-Acyl-sn-glycerol-3-phosphate acyltransferase (AGPAT1)
4. PA(20:1(11Z)/22:1(13Z)) + Water => DG(20:1(11Z)/22:1(13Z)/0:0) + Phosphate; enzyme: Phosphatidate phosphatase
5. DG(20:1(11Z)/22:1(13Z)/0:0) + Linoleoyl-CoA => TG(20:1(11Z)/22:1(13Z)/18:2(9Z,12Z)) + Coenzyme A; enzyme: Diacylglycerol O-acyltransferase

## Proteins
Glycerol-3-phosphate dehydrogenase [NAD(+)], cytoplasmic (GPD1, Q5EA88)

## Metabolites
Coenzyme A; DG(20:1(11Z)/22:1(13Z)/0:0); Dihydroxyacetone phosphate; Erucoyl-CoA; Glycerol 3-phosphate; Gondoyl-CoA; Hydrogen Ion; Linoleoyl-CoA; LysoPA(20:1(11Z)/0:0); NAD; NADH; PA(20:1(11Z)/22:1(13Z)); Phosphate; TG(20:1(11Z)/22:1(13Z)/18:2(9Z,12Z)); Water

## Description
A triglyceride (TG, triacylglycerol, TAG, or triacylglyceride) is an ester derived from glycerol and three fatty acids. Triglycerides are the main constituents of body fat in humans and other animals, as well as vegetable fat. They are also present in the blood to enable the bidirectional transference of adipose fat and blood glucose from the liver, and are a major component of human skin oils. (Wikipedia) De novo biosynthesis of triglycerides is also known as the phosphatidic acid pathway, and it is mainly associated with the liver and adipose tissue. All membrane-localized enzymes are coloured dark green in the image. First, dihydroxyacetone phosphate (or glycerone phosphate) from glycolysis is used by the cytosolic enzyme glycerol-3-phosphate dehydrogenase [NAD(+)] to synthesize sn-glycerol 3-phosphate. Second, the mitochondrial outer membrane enzyme glycerol-3-phosphate acyltransferase esterifies an acyl-group to the sn-1 position of sn-glycerol 3-phosphate to form 1-acyl-sn-glycerol 3-phosphate (lysophosphatidic acid or LPA). The next three steps are localized to the endoplasmic reticulum membrane. The enzyme 1-acyl-sn-glycerol-3-phosphate acyltransferase converts LPA into phosphatidic acid (1,2-diacyl-sn-glycerol 3-phosphate) by esterifying an acyl-group to the sn-2 position of the glycerol backbone. Next, magnesium-dependent phosphatidate phosphatase catalyzes the conversion of phosphatidic acid into diacylglycerol. Last, the enzyme diacylglycerol O-acyltransferase synthesizes triacylglycerol from diacylglycerol and a fatty acyl-CoA.

Pathway: De Novo Triacylglycerol Biosynthesis TG(20:1(11Z)/22:1(13Z)/18:2(9Z,12Z)) (PW157101)